One subsystem of Generic genome-scale metabolic model of Homo sapiens (QuantitativeBiology/ai-hackathon-humangem), a genome-scale metabolic model of Homo sapiens: 4 reactions and 3 genes.

1. lanosterol D24-reductase, EC 1.3.1.72
   5alpha-cholesta-7,24-dien-3beta-ol + H+ + NADPH => lathosterol + NADP+  (cytosol)
   Genes: DHCR24
   Evidence: PMID 7946524
   Rhea 13685; KEGG R05703; MetaNetX MNXR96690

2. lathosterol,ferrocytochrome b5:oxygen oxidoreductase 5,6-dehydrogenating, EC 1.14.19.20
   H+ + lathosterol + NADH + O2 => 2 H2O + NAD+ + provitamin D3  (cytosol)
   Genes: SC5D
   Evidence: PMID 11731337, 7946524
   Rhea 46556; KEGG R07215; MetaNetX MNXR125989

3. cholesterol:NADP+ delta7-oxidoreductase, EC 1.3.1.21
   H+ + NADPH + provitamin D3 => cholesterol + NADP+  (cytosol)
   Genes: DHCR7
   Evidence: PMID 15670717, 7946524, 9465114
   Rhea 23984; KEGG R01456; MetaNetX MNXR147315

4. lathosterol,ferrocytochrome b5:oxygen oxidoreductase 5,6-dehydrogenating, EC 1.14.19.20
   H+ + lathosterol + NADPH + O2 => 2 H2O + NADP+ + provitamin D3  (cytosol)
   Genes: SC5D
   Evidence: PMID 11731337, 7946524
   Rhea 46556; KEGG R07215; MetaNetX MNXR101245

Subsystem: Cholesterol biosynthesis 2